Valine, leucine and isoleucine degradation in an organism or community that the file does not name
Subsystem of Human_Database_251022 (norle/THG_The-Human-GEM-protocol), a genome-scale metabolic model of an organism or community that the file does not name. It holds 20 reactions and 23 genes.

- 3-Methylbutanoyl-CoA + FAD => 3-Methylcrotonyl-CoA + FADH2 in the cytosol. R04095_cytosol (EC 1.3.8.7), encoded by ACADM or IVD.
- ATP + 3-Methylcrotonyl-CoA + HCO3- + C00080 => ADP + Orthophosphate + 3-Methylglutaconyl-CoA in the cytosol. R04138_cytosol (EC 6.4.1.4), encoded by MCCC1 or MCCC2.
- 3-Methylbutanoyl-CoA + Enzyme N6-(dihydrolipoyl)lysine => CoA + [Dihydrolipoyllysine-residue (2-methylpropanoyl)transferase] S-(3-methylbutanoyl)dihydrolipoyllysine in the cytosol. R04097_cytosol (EC 2.3.1.168), encoded by DBT.
- L-Leucine + 2-Oxoglutarate => 4-Methyl-2-oxopentanoate + L-Glutamate in the cytosol. R01090_cytosol (EC 2.6.1.42), encoded by BCAT1 or BCAT2.
- L-Valine + 2-Oxoglutarate => 3-Methyl-2-oxobutanoic acid + L-Glutamate in the cytosol. R01214_cytosol (EC 2.6.1.42), encoded by BCAT1 or BCAT2.
- 3-Methyl-2-oxobutanoic acid + Thiamin diphosphate => 2-Methyl-1-hydroxypropyl-ThPP + CO2 in the cytosol. R07599_cytosol (EC 1.2.4.4), encoded by BCKDHA or BCKDHB.
- 2-Methyl-1-hydroxypropyl-ThPP + Enzyme N6-(lipoyl)lysine + C00080 => [Dihydrolipoyllysine-residue (2-methylpropanoyl)transferase] S-(2-methylpropanoyl)dihydrolipoyllysine + Thiamin diphosphate in the cytosol. R07600_cytosol (EC 1.2.4.4), encoded by BCKDHA or BCKDHB.
- (S)-3-Methyl-2-oxopentanoic acid + Thiamin diphosphate => 2-Methyl-1-hydroxybutyl-ThPP + CO2 in the cytosol. R07603_cytosol (EC 1.2.4.4), encoded by BCKDHA or BCKDHB.
- 2-Methyl-1-hydroxybutyl-ThPP + Enzyme N6-(lipoyl)lysine + C00080 => [Dihydrolipoyllysine-residue (2-methylpropanoyl)transferase] S-(2-methylbutanoyl)dihydrolipoyllysine + Thiamin diphosphate in the cytosol. R07604_cytosol (EC 1.2.4.4), encoded by BCKDHA or BCKDHB.
- L-Isoleucine + 2-Oxoglutarate => (S)-3-Methyl-2-oxopentanoic acid + L-Glutamate in the cytosol. R02199_cytosol (EC 2.6.1.42), encoded by BCAT1 or BCAT2.
- 2-Methylpropanoyl-CoA + Enzyme N6-(dihydrolipoyl)lysine => CoA + [Dihydrolipoyllysine-residue (2-methylpropanoyl)transferase] S-(2-methylpropanoyl)dihydrolipoyllysine in the cytosol. R02662_cytosol (EC 2.3.1.168), encoded by DBT.
- L-Isoleucine + H2O + Oxygen => (S)-3-Methyl-2-oxopentanoic acid + Ammonia + Hydrogen peroxide in the cytosol. R02197_cytosol (EC 1.4.3.2), encoded by IL4I1.
- (S)-3-Hydroxy-3-methylglutaryl-CoA => 3-Methylglutaconyl-CoA + H2O in the cytosol. R02085_cytosol (EC 4.2.1.18), encoded by AUH.
- Methylmalonate + CoA + ATP => (R)-Methylmalonyl-CoA + AMP + Diphosphate in the cytosol. R03383_cytosol (EC 6.2.1.76), encoded by ACSF3.
- 3-Methyl-1-hydroxybutyl-ThPP + Enzyme N6-(lipoyl)lysine + C00080 => [Dihydrolipoyllysine-residue (2-methylpropanoyl)transferase] S-(3-methylbutanoyl)dihydrolipoyllysine + Thiamin diphosphate in the cytosol. R07602_cytosol (EC 1.2.4.4), encoded by BCKDHA or BCKDHB.
- (S)-Methylmalonate semialdehyde + 3 NAD+ + H2O => Methylmalonate + 3 NADH + C00080 in the cytosol. R03869_cytosol (EC 1.2.1.3), encoded by ALDH9A1 or ALDH1B1 or ALDH3A2 or ALDH3B1 or ALDH7A1 or L or ALDH2 or ALDH3A1.
- (S)-2-Methylbutanoyl-CoA + Enzyme N6-(dihydrolipoyl)lysine + C00080 => CoA + [Dihydrolipoyllysine-residue (2-methylpropanoyl)transferase] S-(2-methylbutanoyl)dihydrolipoyllysine in the cytosol. R03174_cytosol (EC 2.3.1.168), encoded by DBT.
- C00080 + 2-Methyl-3-oxopropanoate + CoA + NAD+ => Propanoyl-CoA + CO2 + NADH in the cytosol. R00922_cytosol (EC 1.2.1.18), encoded by L or ALDH6A1.
- (S)-3-Hydroxyisobutyryl-CoA + H2O + C00080 => CoA + (S)-3-Hydroxyisobutyrate in the cytosol. R05064_cytosol (EC 3.1.2.4), encoded by HIBCH.
- Methylmalonate + 2 Hydrogen peroxide => (S)-Methylmalonate semialdehyde + 2 Oxygen + H2O in the cytosol. R03871_cytosol (EC 1.2.3.1), encoded by AOX1.